A KEGG organism pathway
Organism: Amycolatopsis sp. YIM 10 (Prokaryotes > Bacteria > Actinomycetota > Amycolatopsis) (part 3 of 12)
Derived from the reference map by orthology, which does not show that the pathway is active here.

[Reaction sequence 18 (genes listed for only part of it)]
(2) Citrate <=> cis-Aconitate. Reaction R01325 (dmdA, acnA), as in step 2 of reaction sequence 3.
(3) cis-Aconitate <=> Isocitrate. Reaction R01900 (dmdA, acnA), as in step 2 of reaction sequence 3.
(4) Isocitrate <=> Glyoxylate. Isocitrate <=> Succinate + Glyoxylate (R00479, EC 4.1.3.1). Catalysed by isocitrate/methylisocitrate lyase: icl (YIM_09420).
(5) Acetyl-CoA + Glyoxylate <=> (S)-Malate. (S)-Malate + CoA <=> Acetyl-CoA + H2O + Glyoxylate (R00472, EC 2.3.3.9). Catalysed by malate synthase: aceB1 (YIM_09425), aceB2 (YIM_11170). Alternatively: L-Malyl-CoA <=> Acetyl-CoA + Glyoxylate (R00473, EC 4.1.3.24). Catalysed by malyl-CoA/(S)-citramalyl-CoA lyase: mcl2 (YIM_00345). Then: L-Malyl-CoA + H2O <=> (S)-Malate + CoA (R10612). No gene is listed for this reaction.
(6) (S)-Malate <=> Oxaloacetate. Reaction R00342 (mdh1), as in step 10 of reaction sequence 3.

[Reaction sequence 19 (genes listed for only part of it)]
(1) L-2-Aminoadipate + L-Valine + L-Cysteine <=> delta-(L-2-Aminoadipyl)-L-cysteinyl-D-valine. L-2-Aminoadipate + L-Valine + L-Cysteine + 3 ATP + H2O <=> delta-(L-2-Aminoadipyl)-L-cysteinyl-D-valine + 3 AMP + 3 Diphosphate (R04870, EC 6.3.2.26). Catalysed by N-(5-amino-5-carboxypentanoyl)-L-cysteinyl-D-valine synthase: srfAA (YIM_39185).
(2) delta-(L-2-Aminoadipyl)-L-cysteinyl-D-valine <=> Isopenicillin N. delta-(L-2-Aminoadipyl)-L-cysteinyl-D-valine + Oxygen <=> Isopenicillin N + 2 H2O (R04872, EC 1.21.3.1). Catalysed by isopenicillin-N synthase: cefE1 (YIM_39180).
(3) Isopenicillin N <=> Penicillin N (R04147, EC 5.1.1.17). Catalysed by isopenicillin-N epimerase: cefD (YIM_39195).
(4) Penicillin N <=> Deacetoxycephalosporin C. Penicillin N + 2-Oxoglutarate + Oxygen <=> Deacetoxycephalosporin C + Succinate + CO2 + H2O (R05301, EC 1.14.20.1). Catalysed by deacetoxycephalosporin-C synthase: cefE2 (YIM_39200).
(5) Deacetoxycephalosporin C <=> Deacetylcephalosporin C. Deacetylcephalosporin C + Succinate + CO2 <=> Deacetoxycephalosporin C + 2-Oxoglutarate + Oxygen (R05229, EC 1.14.11.26). Catalysed by deacetoxycephalosporin-C hydroxylase: cefF (YIM_39165).
(6) Deacetylcephalosporin C <=> O-Carbamoyl-deacetylcephalosporin C. Deacetylcephalosporin C + Carbamoyl phosphate <=> O-Carbamoyl-deacetylcephalosporin C + Orthophosphate (R05230, EC 2.1.3.7). Catalysed by hydroxymethyl cephem carbamoyltransferase: novN2 (YIM_39160).
(7) O-Carbamoyl-deacetylcephalosporin C <=> 7a-Hydroxy-O-carbamoyl-deacetylcephalosporin C. Reaction R05302. No gene is listed for this step.
(8) 7a-Hydroxy-O-carbamoyl-deacetylcephalosporin C <=> Cephamycin C. Cephamycin C + S-Adenosyl-L-homocysteine <=> 7a-Hydroxy-O-carbamoyl-deacetylcephalosporin C + S-Adenosyl-L-methionine (R05303). Catalysed by cephamycin C biosynthesis protein: YIM_39175.

[Reaction sequence 20]
(1) UDP <=> dUDP. Reaction R02018 (nrdJ, nrdA, nrdB1, nrdB2, nrdB3), as in step 7 of reaction sequence 16.
(2) dUDP <=> dUTP. Reaction R02331 (ndkA), as in step 8 of reaction sequence 16.
(3) dUTP <=> dUMP. dUTP + H2O <=> dUMP + Diphosphate (R02100, EC 3.6.1.23). Catalysed by dUTP diphosphatase: dut (YIM_31220).
(4) dUMP <=> dTMP. dUMP + 5,10-Methylenetetrahydrofolate <=> Dihydrofolate + dTMP (R02101, EC 2.1.1.45). Catalysed by thymidylate synthase: thyA (YIM_33865). Alternatively: 5,10-Methylenetetrahydrofolate + dUMP + NADPH + H+ <=> Tetrahydrofolate + dTMP + NADP+ (R06613, EC 2.1.1.148). Catalysed by thymidylate synthase (FAD): thyX (YIM_35845).
(5) dTMP <=> dTDP. ATP + dTMP <=> ADP + dTDP (R02094, EC 2.7.4.9). Catalysed by dTMP kinase: tmk1 (YIM_02435), tmk2 (YIM_05525), tmk3 (YIM_47780).
(6) dTDP <=> dTTP. ATP + dTDP <=> ADP + dTTP (R02093, EC 2.7.4.6). Catalysed by nucleoside-diphosphate kinase: ndkA.

[Reaction sequence 21]
(1) D-Fructose 6-phosphate <=> D-Glucosamine 6-phosphate. L-Glutamine + D-Fructose 6-phosphate <=> L-Glutamate + D-Glucosamine 6-phosphate (R00768, EC 2.6.1.16). Catalysed by glutamine---fructose-6-phosphate transaminase (isomerizing): glmS1 (YIM_03225), glmS3 (YIM_26110), glmS4 (YIM_43940).
(2) D-Glucosamine 6-phosphate <=> alpha-D-Glucosamine 1-phosphate. alpha-D-Glucosamine 1-phosphate <=> D-Glucosamine 6-phosphate (R02060, EC 5.4.2.10). Catalysed by phosphoglucosamine mutase: glmM (YIM_43990).
(3) alpha-D-Glucosamine 1-phosphate <=> N-Acetyl-alpha-D-glucosamine 1-phosphate. Acetyl-CoA + alpha-D-Glucosamine 1-phosphate <=> CoA + N-Acetyl-alpha-D-glucosamine 1-phosphate (R05332, EC 2.3.1.157). Catalysed by bifunctional UDP-N-acetylglucosamine pyrophosphorylase / glucosamine-1-phosphate N-acetyltransferase: glmU (YIM_04730).
(4) N-Acetyl-alpha-D-glucosamine 1-phosphate <=> UDP-N-acetyl-alpha-D-glucosamine. UTP + N-Acetyl-alpha-D-glucosamine 1-phosphate <=> Diphosphate + UDP-N-acetyl-alpha-D-glucosamine (R00416, EC 2.7.7.23). Catalysed by bifunctional UDP-N-acetylglucosamine pyrophosphorylase / glucosamine-1-phosphate N-acetyltransferase: glmU.
(5) UDP-N-acetyl-alpha-D-glucosamine <=> UDP-N-acetyl-3-(1-carboxyvinyl)-D-glucosamine. Phosphoenolpyruvate + UDP-N-acetyl-alpha-D-glucosamine <=> UDP-N-acetyl-3-(1-carboxyvinyl)-D-glucosamine + Orthophosphate (R00660, EC 2.5.1.7). Catalysed by UDP-N-acetylglucosamine 1-carboxyvinyltransferase: murA (YIM_06425).
(6) UDP-N-acetyl-3-(1-carboxyvinyl)-D-glucosamine <=> UDP-N-acetylmuramate. UDP-N-acetylmuramate + NAD+ <=> UDP-N-acetyl-3-(1-carboxyvinyl)-D-glucosamine + NADH + H+ (R03191, EC 1.3.1.98). Catalysed by UDP-N-acetylmuramate dehydrogenase: murB (YIM_45480). Alternatively: UDP-N-acetylmuramate + NADP+ <=> UDP-N-acetyl-3-(1-carboxyvinyl)-D-glucosamine + NADPH + H+ (R03192, EC 1.3.1.98). Catalysed by UDP-N-acetylmuramate dehydrogenase: murB.

[Reaction sequence 22]
(1) L-Glutamate <=> N-Acetyl-L-glutamate. Acetyl-CoA + L-Glutamate <=> CoA + N-Acetyl-L-glutamate (R00259, EC 2.3.1.1). Catalysed by amino-acid N-acetyltransferase: argA (YIM_35770); glutamate N-acetyltransferase / amino-acid N-acetyltransferase: argJ (YIM_31490); N-acetylglutamate synthase: YIM_42550.
(2) N-Acetyl-L-glutamate <=> N-Acetyl-L-glutamate 5-phosphate. ATP + N-Acetyl-L-glutamate <=> ADP + N-Acetyl-L-glutamate 5-phosphate (R02649, EC 2.7.2.8). Catalysed by acetylglutamate kinase: argB (YIM_31485).
(3) N-Acetyl-L-glutamate 5-phosphate <=> N-Acetyl-L-glutamate 5-semialdehyde. N-Acetyl-L-glutamate 5-semialdehyde + Orthophosphate + NADP+ <=> N-Acetyl-L-glutamate 5-phosphate + NADPH + H+ (R03443, EC 1.2.1.38). Catalysed by N-acetyl-gamma-glutamyl-phosphate reductase: argC (YIM_31495).
(4) N-Acetyl-L-glutamate 5-semialdehyde <=> N-Acetylornithine. N-Acetylornithine + 2-Oxoglutarate <=> N-Acetyl-L-glutamate 5-semialdehyde + L-Glutamate (R02283, EC 2.6.1.11). Catalysed by acetylornithine/N-succinyldiaminopimelate aminotransferase: argD1.
(5) N-Acetylornithine <=> L-Ornithine. N-Acetylornithine + H2O <=> Acetate + L-Ornithine (R00669, EC 3.5.1.16). Catalysed by acetylornithine deacetylase: YIM_23405. Alternatively: N-Acetylornithine + L-Glutamate <=> L-Ornithine + N-Acetyl-L-glutamate (R02282, EC 2.3.1.35). Catalysed by glutamate N-acetyltransferase / amino-acid N-acetyltransferase: argJ.

[Reaction sequence 23]
(1) L-Aspartate <=> 4-Phospho-L-aspartate. Reaction R00480 (ask), as in step 1 of reaction sequence 10.
(2) 4-Phospho-L-aspartate <=> L-Aspartate 4-semialdehyde. Reaction R02291 (asd), as in step 2 of reaction sequence 10.
(3) L-Aspartate 4-semialdehyde <=> L-Homoserine. L-Homoserine + NAD+ <=> L-Aspartate 4-semialdehyde + NADH + H+ (R01773, EC 1.1.1.3). Catalysed by homoserine dehydrogenase: hom (YIM_06280). Alternatively: L-Homoserine + NADP+ <=> L-Aspartate 4-semialdehyde + NADPH + H+ (R01775, EC 1.1.1.3). Catalysed by homoserine dehydrogenase: hom.
(4) L-Homoserine <=> O-Phospho-L-homoserine. ATP + L-Homoserine <=> ADP + O-Phospho-L-homoserine (R01771, EC 2.7.1.39). Catalysed by homoserine kinase: thrB (YIM_06290).
(5) O-Phospho-L-homoserine <=> L-Threonine. O-Phospho-L-homoserine + H2O <=> L-Threonine + Orthophosphate (R01466, EC 4.2.3.1). Catalysed by threonine synthase: thrC1 (YIM_06285), thrC2 (YIM_32360), thrC3 (YIM_38485).

[Reaction sequence 24 (genes listed for only part of it)]
(1) Geranylgeranyl diphosphate <=> Prephytoene diphosphate. 2 Geranylgeranyl diphosphate <=> Diphosphate + Prephytoene diphosphate (R02065, EC 2.5.1.32). Catalysed by 15-cis-phytoene synthase: crtB (YIM_12975).
(2) Prephytoene diphosphate <=> 15-cis-Phytoene. Prephytoene diphosphate <=> Diphosphate + 15-cis-Phytoene (R04218, EC 2.5.1.32). Catalysed by 15-cis-phytoene synthase: crtB.
(3) 15-cis-Phytoene <=> 15,9'-dicis-Phytofluene. Reaction R09653. No gene is listed for this step.
(4) 15,9'-dicis-Phytofluene <=> 9,15,9'-tricis-zeta-Carotene. Reaction R09654. No gene is listed for this step.
(5) 9,15,9'-tricis-zeta-Carotene <=> 9,9'-dicis-zeta-Carotene. Reaction R09655. No gene is listed for this step.
(6) 9,9'-dicis-zeta-Carotene <=> 7,9,9'-tricis-Neurosporene. Reaction R09656. No gene is listed for this step.
(7) 7,9,9'-tricis-Neurosporene <=> 7,9,7',9'-tetracis-Lycopene. Reaction R09658. No gene is listed for this step.
(8) 7,9,7',9'-tetracis-Lycopene <=> Lycopene. Reaction R07512. No gene is listed for this step.
(9) From the product of step 2: 15-cis-Phytoene <=> all-trans-Phytofluene. 15-cis-Phytoene + Acceptor <=> all-trans-Phytofluene + Reduced acceptor (R09692, EC 1.3.99.28, 1.3.99.29, 1.3.99.31). Catalysed by phytoene desaturase: carA1 (YIM_12980).
(10) all-trans-Phytofluene <=> all-trans-zeta-Carotene. all-trans-Phytofluene + Acceptor <=> all-trans-zeta-Carotene + Reduced acceptor (R04787, EC 1.3.99.28, 1.3.99.29, 1.3.99.31). Catalysed by phytoene desaturase: carA1.
(11) all-trans-zeta-Carotene <=> all-trans-Neurosporene. all-trans-zeta-Carotene + Reduced acceptor + Oxygen <=> all-trans-Neurosporene + 2 H2O + Acceptor (R04798, EC 1.3.99.26, 1.3.99.28, 1.3.99.31). Catalysed by phytoene desaturase: carA1.
(12) all-trans-Neurosporene <=> Lycopene. all-trans-Neurosporene + Reduced acceptor + Oxygen <=> Lycopene + Acceptor + 2 H2O (R04800, EC 1.3.99.26, 1.3.99.31). Catalysed by phytoene desaturase: carA1.

[Reaction sequence 25]
(1) Choline <=> Betaine aldehyde. Choline + NAD+ <=> Betaine aldehyde + NADH + H+ (R08557, EC 1.1.1.1). Catalysed by choline dehydrogenase: gbsB1 (YIM_20540). Alternatively: Choline + NADP+ <=> Betaine aldehyde + NADPH + H+ (R08558, EC 1.1.1.1). Catalysed by choline dehydrogenase: gbsB1. Alternatively: Choline + Oxygen <=> Betaine aldehyde + Hydrogen peroxide (R01022, EC 1.1.3.17). Catalysed by choline oxidase: codA (YIM_31165).
(2) Betaine aldehyde <=> Betaine. Betaine aldehyde + NAD+ + H2O <=> Betaine + NADH + 2 H+ (R02565, EC 1.2.1.8). Catalysed by betaine-aldehyde dehydrogenase: gabD3 (YIM_15570), aldA2 (YIM_20570), prr (YIM_31115), gbsA (YIM_31155), aldA3 (YIM_33410). Alternatively: Betaine aldehyde + NADP+ + H2O <=> Betaine + NADPH + 2 H+ (R02566, EC 1.2.1.8). Catalysed by betaine-aldehyde dehydrogenase: gabD3, aldA2, prr, gbsA, aldA3. Alternatively: Betaine aldehyde + Oxygen + H2O <=> Betaine + Hydrogen peroxide (R08211, EC 1.1.3.17). Catalysed by choline oxidase: codA.

[Reaction sequence 26 (genes listed for only part of it)]
(1) AMP <=> IMP. Reaction R00181. No gene is listed for this step.
(2) IMP <=> Inosine. IMP + H2O <=> Inosine + Orthophosphate (R01126, EC 3.1.3.5). Catalysed by 5'-nucleotidase: yhcR (YIM_47120); 5'-nucleotidase: nagD (YIM_03570); 5'/3'-nucleotidase: surE (YIM_18600).
(3) From the substrate of step 1: AMP <=> Adenosine. AMP + H2O <=> Adenosine + Orthophosphate (R00183, EC 3.1.3.5). Catalysed by 5'-nucleotidase: yhcR; 5'-nucleotidase: nagD; 5'/3'-nucleotidase: surE.
(4) Adenosine <=> Inosine. Adenosine + H2O <=> Inosine + Ammonia (R01560, EC 3.5.4.4). Catalysed by adenosine deaminase: YIM_43250; purine-nucleoside/S-methyl-5'-thioadenosine phosphorylase / adenosine deaminase: yfiH (YIM_13960).
(5) Inosine <=> Hypoxanthine. Inosine + Orthophosphate <=> Hypoxanthine + alpha-D-Ribose 1-phosphate (R01863, EC 2.4.2.1). Catalysed by purine-nucleoside phosphorylase: punA (YIM_43090); purine-nucleoside/S-methyl-5'-thioadenosine phosphorylase / adenosine deaminase: yfiH.
(6) Hypoxanthine <=> Xanthine. Hypoxanthine + NAD+ + H2O <=> Xanthine + NADH + H+ (R01768, EC 1.17.1.4). Catalysed by xanthine dehydrogenase YagR molybdenum-binding subunit: xdhA1 (YIM_15670), xdhA2 (YIM_16685), xdhA3 (YIM_19595), xdhA4 (YIM_22630), xdhA5 (YIM_30130), xdhA6 (YIM_33130), xdhA7 (YIM_35205); xanthine dehydrogenase YagS FAD-binding subunit: hcrB1 (YIM_15665), hcrB2 (YIM_16690), hcrB3 (YIM_19600), hcrB4 (YIM_22625), hcrB5 (YIM_30135), hcrB6 (YIM_33135), hcrB7 (YIM_35195); xanthine dehydrogenase YagT iron-sulfur-binding subunit: cdhC1 (YIM_15660), cutS3 (YIM_19605), cutS4 (YIM_22620), cutS5 (YIM_30140), cutS6 (YIM_33140), cutS7 (YIM_35190).
(7) Xanthine <=> Urate. Xanthine + NAD+ + H2O <=> Urate + NADH + H+ (R02103, EC 1.17.1.4). Catalysed by xanthine dehydrogenase YagR molybdenum-binding subunit: xdhA1, xdhA2, xdhA3, xdhA4, xdhA5, xdhA6, xdhA7; xanthine dehydrogenase YagS FAD-binding subunit: hcrB1, hcrB2, hcrB3, hcrB4, hcrB5, hcrB6, hcrB7; xanthine dehydrogenase YagT iron-sulfur-binding subunit: cdhC1, cutS3, cutS4, cutS5, cutS6, cutS7.

[Reaction sequence 27]
(1) Ammonia <=> L-Glutamine. ATP + L-Glutamate + Ammonia <=> ADP + Orthophosphate + L-Glutamine (R00253, EC 6.3.1.2). Catalysed by glutamine synthetase: glnA1 (YIM_06610), glnA2 (YIM_06655), glnA3 (YIM_10570), puuA (YIM_30760), glnA4 (YIM_30935).
(2) L-Glutamine <=> Carbamoyl phosphate. 2 ATP + L-Glutamine + HCO3- + H2O <=> 2 ADP + Orthophosphate + L-Glutamate + Carbamoyl phosphate (R00575, EC 6.3.5.5). Catalysed by carbamoyl-phosphate synthase large subunit: carB (YIM_17845); carbamoyl-phosphate synthase small subunit: carA2 (YIM_17840).
(3) Carbamoyl phosphate <=> L-Citrulline. Carbamoyl phosphate + L-Ornithine <=> Orthophosphate + L-Citrulline (R01398, EC 2.1.3.3). Catalysed by ornithine carbamoyltransferase: argF1 (YIM_22900), argF2 (YIM_25760), argF3 (YIM_31475), argF4 (YIM_32365).
(4) L-Citrulline <=> N-(L-Arginino)succinate. ATP + L-Citrulline + L-Aspartate <=> AMP + Diphosphate + N-(L-Arginino)succinate (R01954, EC 6.3.4.5). Catalysed by argininosuccinate synthase: argG (YIM_37585).
(5) N-(L-Arginino)succinate <=> L-Arginine. N-(L-Arginino)succinate <=> Fumarate + L-Arginine (R01086, EC 4.3.2.1). Catalysed by argininosuccinate lyase: argH (YIM_31465).
(6) L-Arginine <=> CO2 + Ammonia. L-Arginine + 2 H2O <=> L-Ornithine + CO2 + 2 Ammonia (R13308, EC 3.5.3.27). Catalysed by arginine dihydrolase: YIM_37965, YIM_44970.

[Reaction sequence 28]
(1) IMP <=> Xanthosine 5'-phosphate. IMP + NAD+ + H2O <=> Xanthosine 5'-phosphate + NADH + H+ (R01130, EC 1.1.1.205). Catalysed by IMP dehydrogenase: YIM_43740, guaB2 (YIM_43755).
(2) Xanthosine 5'-phosphate <=> GMP. ATP + Xanthosine 5'-phosphate + Ammonia <=> AMP + Diphosphate + GMP (R01230, EC 6.3.5.2). Catalysed by GMP synthase (glutamine-hydrolysing): guaA2 (YIM_43710). Alternatively: ATP + Xanthosine 5'-phosphate + L-Glutamine + H2O <=> AMP + Diphosphate + GMP + L-Glutamate (R01231, EC 6.3.5.2). Catalysed by GMP synthase (glutamine-hydrolysing): guaA2.
(3) GMP <=> GDP. ATP + GMP <=> ADP + GDP (R00332, EC 2.7.4.8). Catalysed by guanylate kinase: gmk (YIM_17860).
(4) GDP <=> GTP. ATP + GDP <=> ADP + GTP (R00330, EC 2.7.4.6). Catalysed by nucleoside-diphosphate kinase: ndkA.

[Reaction sequence 29]
(1) UMP <=> UDP. ATP + UMP <=> ADP + UDP (R00158, EC 2.7.4.22). Catalysed by uridylate kinase: pyrH (YIM_11415).
(2) UDP <=> UTP. ATP + UDP <=> ADP + UTP (R00156, EC 2.7.4.6). Catalysed by nucleoside-diphosphate kinase: ndkA.
(3) UTP <=> CTP. ATP + UTP + Ammonia <=> ADP + Orthophosphate + CTP (R00571, EC 6.3.4.2). Catalysed by CTP synthase: pyrG2 (YIM_31370). Alternatively: ATP + UTP + L-Glutamine + H2O <=> ADP + Orthophosphate + CTP + L-Glutamate (R00573, EC 6.3.4.2). Catalysed by CTP synthase: pyrG2.
(4) CTP <=> CDP. ATP + CDP <=> ADP + CTP (R00570, EC 2.7.4.6). Catalysed by nucleoside-diphosphate kinase: ndkA.

[Reaction sequence 30]
(1) L-Aspartate <=> 4-Phospho-L-aspartate. Reaction R00480 (ask), as in step 1 of reaction sequence 10.
(2) 4-Phospho-L-aspartate <=> L-Aspartate 4-semialdehyde. Reaction R02291 (asd), as in step 2 of reaction sequence 10.
(3) L-Aspartate 4-semialdehyde <=> L-2,4-Diaminobutanoate. L-Glutamate + L-Aspartate 4-semialdehyde <=> 2-Oxoglutarate + L-2,4-Diaminobutanoate (R06977, EC 2.6.1.76). Catalysed by diaminobutyrate-2-oxoglutarate transaminase: ectB (YIM_03155).
(4) L-2,4-Diaminobutanoate <=> N(gamma)-Acetyldiaminobutyrate. L-2,4-Diaminobutanoate + Acetyl-CoA <=> N(gamma)-Acetyldiaminobutyrate + CoA (R06978, EC 2.3.1.178). Catalysed by L-2,4-diaminobutyric acid acetyltransferase: ectA (YIM_03150).
(5) N(gamma)-Acetyldiaminobutyrate <=> Ectoine. N(gamma)-Acetyldiaminobutyrate <=> H2O + Ectoine (R06979, EC 4.2.1.108). Catalysed by L-ectoine synthase: ectC (YIM_03160).

[Reaction sequence 31]
(1) L-Aspartate <=> Iminoaspartate. L-Aspartate + Oxygen <=> Iminoaspartate + Hydrogen peroxide (R00481, EC 1.4.3.16). Catalysed by L-aspartate oxidase: nadB (YIM_12490).
(2) Iminoaspartate <=> Quinolinate. Quinolinate + 2 H2O + Orthophosphate <=> Iminoaspartate + Glycerone phosphate (R04292, EC 2.5.1.72). Catalysed by quinolinate synthase: nadA (YIM_12485).
(3) Quinolinate <=> Nicotinate D-ribonucleotide. Nicotinate D-ribonucleotide + Diphosphate + CO2 <=> Quinolinate + 5-Phospho-alpha-D-ribose 1-diphosphate (R03348, EC 2.4.2.19). Catalysed by nicotinate-nucleotide pyrophosphorylase (carboxylating): nadC (YIM_12495).
(4) Nicotinate D-ribonucleotide <=> Deamino-NAD+. ATP + Nicotinate D-ribonucleotide <=> Diphosphate + Deamino-NAD+ (R03005, EC 2.7.7.18). Catalysed by nicotinate-nucleotide adenylyltransferase: nadD (YIM_38535).
(5) Deamino-NAD+ <=> NAD+. ATP + Deamino-NAD+ + L-Glutamine + H2O <=> AMP + Diphosphate + NAD+ + L-Glutamate (R00257, EC 6.3.5.1). Catalysed by NAD+ synthase (glutamine-hydrolysing): nadE (YIM_06550).

[Reaction sequence 32]
(1) L-Valine <=> 3-Methyl-2-oxobutanoic acid. Reaction R01214 (ilvE), as in step 5 of reaction sequence 6.
(2) 3-Methyl-2-oxobutanoic acid <=> 2-Dehydropantoate. 5,10-Methylenetetrahydrofolate + 3-Methyl-2-oxobutanoic acid + H2O <=> Tetrahydrofolate + 2-Dehydropantoate (R01226, EC 2.1.2.11). Catalysed by 3-methyl-2-oxobutanoate hydroxymethyltransferase: panB (YIM_41770).
(3) 2-Dehydropantoate <=> (R)-Pantoate. (R)-Pantoate + NADP+ <=> 2-Dehydropantoate + NADPH + H+ (R02472, EC 1.1.1.169). Catalysed by 2-dehydropantoate 2-reductase: YIM_19015, YIM_22440, YIM_30600.
(4) New starting compound: L-Aspartate <=> beta-Alanine. L-Aspartate <=> beta-Alanine + CO2 (R00489, EC 4.1.1.11, 4.1.1.15). Catalysed by aspartate 1-decarboxylase: panD (YIM_02680); glutamate decarboxylase: gadB (YIM_20840).
(5) (R)-Pantoate + beta-Alanine <=> Pantothenate. ATP + (R)-Pantoate + beta-Alanine <=> AMP + Diphosphate + Pantothenate (R02473, EC 6.3.2.1). Catalysed by pantoate--beta-alanine ligase: panC (YIM_02675).

[Reaction sequence 33]
(1) Pantothenate <=> D-4'-Phosphopantothenate. ATP + Pantothenate <=> ADP + D-4'-Phosphopantothenate (R03018, EC 2.7.1.33). Catalysed by type I pantothenate kinase: coaA1 (YIM_00910).
(2) D-4'-Phosphopantothenate <=> (R)-4'-Phosphopantothenoyl-L-cysteine. CTP + D-4'-Phosphopantothenate + L-Cysteine <=> CMP + Diphosphate + (R)-4'-Phosphopantothenoyl-L-cysteine (R04231, EC 6.3.2.5). Catalysed by phosphopantothenoylcysteine decarboxylase / phosphopantothenate---cysteine ligase: coaBC (YIM_17870).
(3) (R)-4'-Phosphopantothenoyl-L-cysteine <=> Pantetheine 4'-phosphate. (R)-4'-Phosphopantothenoyl-L-cysteine <=> Pantetheine 4'-phosphate + CO2 (R03269, EC 4.1.1.36). Catalysed by phosphopantothenoylcysteine decarboxylase / phosphopantothenate---cysteine ligase: coaBC.
(4) Pantetheine 4'-phosphate <=> Dephospho-CoA. ATP + Pantetheine 4'-phosphate <=> Diphosphate + Dephospho-CoA (R03035, EC 2.7.7.3). Catalysed by pantetheine-phosphate adenylyltransferase: coaD (YIM_11010).
(5) Dephospho-CoA <=> CoA. ATP + Dephospho-CoA <=> ADP + CoA (R00130, EC 2.7.1.24). Catalysed by dephospho-CoA kinase: coaE (YIM_31945).

[Reaction sequence 34]
(1) Pimeloyl-[acyl-carrier protein] <=> 8-Amino-7-oxononanoate. Pimeloyl-[acyl-carrier protein] + L-Alanine <=> 8-Amino-7-oxononanoate + Acyl-carrier protein + CO2 (R10124, EC 2.3.1.47). Catalysed by 8-amino-7-oxononanoate synthase: bioF1 (YIM_01560), bioF2 (YIM_11825).
(2) New starting compound: Pimeloyl-CoA <=> 8-Amino-7-oxononanoate. Pimeloyl-CoA + L-Alanine <=> 8-Amino-7-oxononanoate + CoA + CO2 (R03210, EC 2.3.1.47). Catalysed by 8-amino-7-oxononanoate synthase: bioF1, bioF2.
(3) 8-Amino-7-oxononanoate <=> 7,8-Diaminononanoate. S-Adenosyl-L-methionine + 8-Amino-7-oxononanoate <=> S-Adenosyl-4-methylthio-2-oxobutanoate + 7,8-Diaminononanoate (R03231, EC 2.6.1.62). Catalysed by adenosylmethionine---8-amino-7-oxononanoate aminotransferase: bioA (YIM_12445).
(4) 7,8-Diaminononanoate <=> Dethiobiotin. ATP + 7,8-Diaminononanoate + CO2 <=> ADP + Orthophosphate + Dethiobiotin (R03182, EC 6.3.3.3). Catalysed by dethiobiotin synthetase: bioD (YIM_12455).
(5) Dethiobiotin <=> Biotin. Dethiobiotin + Sulfur donor + 2 S-Adenosyl-L-methionine + 2 e- + 2 H+ <=> Biotin + 2 L-Methionine + 2 5'-Deoxyadenosine (R01078, EC 2.8.1.6). Catalysed by biotin synthase: bioB (YIM_12460).

[Reaction sequence 35]
(1) D-Galactonate <=> 2-Dehydro-3-deoxy-D-galactonate. D-Galactonate <=> 2-Dehydro-3-deoxy-D-galactonate + H2O (R03033, EC 4.2.1.6). Catalysed by galactonate dehydratase: dgoD2 (YIM_26500), dgoD3 (YIM_29925), dgoD4 (YIM_32580), dgoD5 (YIM_37765).
(2) 2-Dehydro-3-deoxy-D-galactonate <=> 2-Dehydro-3-deoxy-6-phospho-D-galactonate. ATP + 2-Dehydro-3-deoxy-D-galactonate <=> ADP + 2-Dehydro-3-deoxy-6-phospho-D-galactonate (R03387, EC 2.7.1.58). Catalysed by 2-dehydro-3-deoxygalactonokinase: YIM_37775.
(3) 2-Dehydro-3-deoxy-6-phospho-D-galactonate <=> D-Glyceraldehyde 3-phosphate. 2-Dehydro-3-deoxy-6-phospho-D-galactonate <=> Pyruvate + D-Glyceraldehyde 3-phosphate (R01064, EC 4.1.2.21). Catalysed by 2-dehydro-3-deoxyphosphogalactonate aldolase: dgoA (YIM_37770).
(4) D-Glyceraldehyde 3-phosphate <=> 3-Phospho-D-glyceroyl phosphate. Reaction R01061 (gapA), as in step 6 of reaction sequence 8.
(5) 3-Phospho-D-glyceroyl phosphate <=> 3-Phospho-D-glycerate. Reaction R01512 (pgk), as in step 7 of reaction sequence 8.

[Reaction sequence 36]
(1) Acetyl-CoA <=> Acetoacetyl-CoA. Reaction R00238 (fadA1, fadA2, YIM_09040, fadA3, YIM_14530, caiD2, YIM_21940, paaJ3, fadI, pcaF, paaJ2), as in step 28 of reaction sequence 2.
(2) Acetoacetyl-CoA + Acetyl-CoA <=> (S)-3-Hydroxy-3-methylglutaryl-CoA. (S)-3-Hydroxy-3-methylglutaryl-CoA + CoA <=> Acetyl-CoA + H2O + Acetoacetyl-CoA (R01978, EC 2.3.3.10). Catalysed by hydroxymethylglutaryl-CoA synthase: YIM_21935.
(3) (S)-3-Hydroxy-3-methylglutaryl-CoA <=> Acetoacetate + Acetyl-CoA. Reaction R01360 (yngG1, yngG2, yngG3), as in step 8 of reaction sequence 12.
(4) Acetoacetate <=> (R)-3-Hydroxybutanoate. (R)-3-Hydroxybutanoate + NAD+ <=> Acetoacetate + NADH + H+ (R01361, EC 1.1.1.30). Catalysed by 3-hydroxybutyrate dehydrogenase: bdhA1 (YIM_11780).
(5) From the product of step 3: Acetoacetate <=> Acetone. Acetoacetate <=> Acetone + CO2 (R01366, EC 4.1.1.4). Catalysed by acetoacetate decarboxylase: adc (YIM_22705).

[Reaction sequence 37]
(1) Decaprenol phosphate + UDP-N-acetyl-D-glucosamine <=> GlcNAc-pyrophosphoryldecaprenol. UDP-N-acetyl-D-glucosamine + Decaprenol phosphate <=> UMP + GlcNAc-pyrophosphoryldecaprenol (R12075, EC 2.7.8.35). Catalysed by UDP-GlcNAc:undecaprenyl-phosphate/decaprenyl-phosphate GlcNAc-1-phosphate transferase: wecA (YIM_06345).
(2) GlcNAc-pyrophosphoryldecaprenol + dTDP-L-rhamnose <=> Rhamnosyl-N-acetyl-glucosaminyl-decaprenyl diphosphate. dTDP-L-rhamnose + GlcNAc-pyrophosphoryldecaprenol <=> dTDP + Rhamnosyl-N-acetyl-glucosaminyl-decaprenyl diphosphate (R12077, EC 2.4.1.289). Catalysed by N-acetylglucosaminyl-diphospho-decaprenol L-rhamnosyltransferase: wbbL3 (YIM_42600), wbbL6 (YIM_44945).
(3) Rhamnosyl-N-acetyl-glucosaminyl-decaprenyl diphosphate + UDP-alpha-D-galactofuranose <=> Glycolipid 3. UDP-alpha-D-galactofuranose + Rhamnosyl-N-acetyl-glucosaminyl-decaprenyl diphosphate <=> UDP + Glycolipid 3 (R12078, EC 2.4.1.287). Catalysed by rhamnopyranosyl-N-acetylglucosaminyl-diphospho-decaprenol beta-1,3/1,4-galactofuranosyltransferase: glfT2 (YIM_01270).
(4) Glycolipid 3 <=> Glycolipid 4. UDP-alpha-D-galactofuranose + Glycolipid 3 <=> UDP + Glycolipid 4 (R12079, EC 2.4.1.287). Catalysed by rhamnopyranosyl-N-acetylglucosaminyl-diphospho-decaprenol beta-1,3/1,4-galactofuranosyltransferase: glfT2.
(5) Glycolipid 4 <=> Glycolipid 5. UDP-alpha-D-galactofuranose + Glycolipid 4 <=> UDP + Glycolipid 5 (R12080, EC 2.4.1.288). Catalysed by galactofuranosylgalactofuranosylrhamnosyl-N-acetylglucosaminyl-diphospho-decaprenol beta-1,5/1,6-galactofuranosyltransferase: glfT1 (YIM_01240).

[Reaction sequence 38]
(1) D-Fructose 6-phosphate <=> D-Mannose 6-phosphate. D-Mannose 6-phosphate <=> D-Fructose 6-phosphate (R00772, EC 5.3.1.8). Catalysed by mannose-6-phosphate isomerase: manA1 (YIM_05485), yvyI (YIM_09100).
(2) D-Mannose 6-phosphate <=> D-Mannose 1-phosphate (R01818, EC 5.4.2.8). Catalysed by phosphomannomutase: algC (YIM_05470), YIM_43100.
(3) D-Mannose 1-phosphate <=> GDP-mannose. GTP + D-Mannose 1-phosphate <=> Diphosphate + GDP-mannose (R00885, EC 2.7.7.13). Catalysed by mannose-1-phosphate guanylyltransferase: hddC (YIM_42590).
(4) GDP-mannose <=> GDP-4-dehydro-6-deoxy-D-mannose. GDP-mannose <=> GDP-4-dehydro-6-deoxy-D-mannose + H2O (R00888, EC 4.2.1.47). Catalysed by GDPmannose 4,6-dehydratase: gmd (YIM_39605).
(5) GDP-4-dehydro-6-deoxy-D-mannose <=> GDP-4-amino-4,6-dideoxy-alpha-D-mannose. GDP-4-amino-4,6-dideoxy-alpha-D-mannose + 2-Oxoglutarate <=> GDP-4-dehydro-6-deoxy-D-mannose + L-Glutamate (R10460, EC 2.6.1.102). Catalysed by perosamine synthetase: arnB2 (YIM_01105), arnB4 (YIM_21480), epsN (YIM_39545).

[Reaction sequence 39]
(1) L-Glutamate <=> 4-Aminobutanoate. L-Glutamate <=> 4-Aminobutanoate + CO2 (R00261, EC 4.1.1.15). Catalysed by glutamate decarboxylase: gadB.
(2) 4-Aminobutanoate <=> Succinate semialdehyde. 4-Aminobutanoate + 2-Oxoglutarate <=> Succinate semialdehyde + L-Glutamate (R01648, EC 2.6.1.19). Catalysed by 4-aminobutyrate aminotransferase: davT1 (YIM_05970), argD2 (YIM_38235); 4-aminobutyrate aminotransferase / (S)-3-amino-2-methylpropionate transaminase / 5-aminovalerate transaminase: gabT1 (YIM_16720), davT2 (YIM_41785).
(3) Succinate semialdehyde <=> Succinate. Succinate semialdehyde + NAD+ + H2O <=> Succinate + NADH + H+ (R00713, EC 1.2.1.16). Catalysed by succinate-semialdehyde dehydrogenase / glutarate-semialdehyde dehydrogenase: gabD1 (YIM_05975), gabD2 (YIM_14235), gabD4 (YIM_21595), gabD5 (YIM_22015). Alternatively: Succinate semialdehyde + NADP+ + H2O <=> Succinate + NADPH + H+ (R00714, EC 1.2.1.16, 1.2.1.79). Catalysed by succinate-semialdehyde dehydrogenase / glutarate-semialdehyde dehydrogenase: gabD1, gabD2, gabD4, gabD5.

[Reaction sequence 40]
(1) L-Methionine <=> S-Adenosyl-L-methionine. Orthophosphate + Diphosphate + S-Adenosyl-L-methionine <=> ATP + L-Methionine + H2O (R00177, EC 2.5.1.6). Catalysed by S-adenosylmethionine synthetase: metK (YIM_17875).
(2) S-Adenosyl-L-methionine <=> S-Adenosyl-L-homocysteine. S-Adenosyl-L-methionine + DNA cytosine <=> S-Adenosyl-L-homocysteine + 5-Methylcytosine in DNA (R04858, EC 2.1.1.37). Catalysed by DNA (cytosine-5)-methyltransferase 1: aplIM1 (YIM_01545), ydiP1 (YIM_07770), aplIM2 (YIM_21710), ydiP2 (YIM_44775).
(3) S-Adenosyl-L-homocysteine <=> L-Homocysteine. S-Adenosyl-L-homocysteine + H2O <=> Adenosine + L-Homocysteine (R00192, EC 3.13.2.1). Catalysed by adenosylhomocysteinase: ahcY1 (YIM_05520), ahcY2 (YIM_41090).
(4) L-Serine + L-Homocysteine <=> L-Cystathionine. L-Serine + L-Homocysteine <=> L-Cystathionine + H2O (R01290, EC 4.2.1.22). Catalysed by cystathionine beta-synthase: cbs (YIM_05015).

[Reaction sequence 41]
(1) IMP <=> N6-(1,2-Dicarboxyethyl)-AMP. GTP + IMP + L-Aspartate <=> GDP + Orthophosphate + N6-(1,2-Dicarboxyethyl)-AMP (R01135, EC 6.3.4.4). Catalysed by adenylosuccinate synthase: purA1 (YIM_08170), purA2 (YIM_46725).
(2) N6-(1,2-Dicarboxyethyl)-AMP <=> AMP. N6-(1,2-Dicarboxyethyl)-AMP <=> Fumarate + AMP (R01083, EC 4.3.2.2). Catalysed by adenylosuccinate lyase: purB.
(3) AMP <=> ADP. ATP + AMP <=> 2 ADP (R00127, EC 2.7.4.3). Catalysed by adenylate kinase: adk (YIM_44145).
(4) ADP <=> ATP. ATP + NDP <=> ADP + Nucleoside triphosphate (R00331, EC 2.7.4.6). Catalysed by nucleoside-diphosphate kinase: ndkA.

[Reaction sequence 42]
(1) beta-D-Glucose 6-phosphate <=> D-Glucono-1,5-lactone 6-phosphate. Reaction R02736 (zwf1, zwf2), as in step 1 of reaction sequence 5.
(2) D-Glucono-1,5-lactone 6-phosphate <=> 6-Phospho-D-gluconate. Reaction R02035 (pgl1, pgl2), as in step 2 of reaction sequence 5.

This pathway is Metabolic pathways - Amycolatopsis sp. YIM 10.
KEGG pathway amyy01100
